A KEGG organism pathway
Organism: Thalassococcus sp. S3 (Prokaryotes > Bacteria > Alphaproteobacteria > Thalassococcus)
Derived from the reference map by orthology, which does not show that the pathway is active here.

[Reaction sequence 1]
Step 1: Nitrate => Nitrite. Nitrite + Acceptor + H2O <=> Nitrate + Reduced acceptor (R00798, EC 1.7.99.-). Catalysed by assimilatory nitrate reductase catalytic subunit: CFI11_02150.
Step 2: Nitrite => Ammonia. Ammonia + 3 NAD+ + 2 H2O <=> Nitrite + 3 NADH + 3 H+ (R00787, EC 1.7.1.4). Catalysed by nitrite reductase [NAD(P)H] small subunit: nirD (CFI11_02155); nitrite reductase [NAD(P)H] large subunit: CFI11_02160. Alternatively: Ammonia + 3 NADP+ + 2 H2O <=> Nitrite + 3 NADPH + 3 H+ (R00789, EC 1.7.1.4). Catalysed by nitrite reductase [NAD(P)H] small subunit: nirD; nitrite reductase [NAD(P)H] large subunit: CFI11_02160.

This pathway is Nitrogen cycle - Thalassococcus sp. S3.
KEGG pathway thaa01310
Class: Pathway map

[Modules complete in this genome]
* Assimilatory nitrate reduction, nitrate => ammonia (M00531)
